Lactobacillus delbrueckii subsp. bulgaricus CNCM I-1519 (Tjmoutinho/Lactobacillus): Nicotinate and nicotinamide metabolism
Organism: Lactobacillus delbrueckii subsp. bulgaricus
10 reactions and 8 genes.
The model file names no subsystems; reactions are grouped by the subsystem or pathway that their identifiers have in BiGG, VMH, KEGG or MetaCyc, so a group may be only a fragment of its pathway.

1. Nicotinamide amidohydrolase, EC 3.5.1.19, 3.5.1.4
   H2O + Nicotinamide → NH3 + Niacin  (cytosol)
   Genes: 1042400_._3_._peg_._330

2. Nicotinate D-ribonucleotide:diphosphate phosphoribosyltransferase, EC 2.4.2.11
   PPi + Nicotinate ribonucleotide ⇌ PRPP + Niacin  (cytosol)
   Genes: 1042400_._3_._peg_._129

3. Nicotinate-nucleotide:pyrophosphate phosphoribosyltransferase (carboxylating), EC 2.4.2.19
   H+ + PRPP + Quinolinate → CO2 + PPi + Nicotinate ribonucleotide  (cytosol)
   Genes: 1042400_._3_._peg_._97

4. Nicotinate D-ribonucleotide phosphohydrolase, EC 3.1.3.5
   H2O + Nicotinate ribonucleotide → Phosphate + Nicotinate D-ribonucleoside  (cytosol)
   Genes: 1042400_._3_._peg_._250

5. ATP:nicotinamide-nucleotide adenylyltransferase, EC 2.7.7.1, 2.7.7.18
   ATP + Nicotinate ribonucleotide ⇌ PPi + Deamido-NAD  (cytosol)
   Genes: 1042400_._3_._peg_._926 or 1042400_._3_._peg_._926

6. deamido-NAD+:ammonia ligase (AMP-forming), EC 6.3.1.5, 6.3.5.1
   ATP + NH3 + Deamido-NAD → NAD + PPi + AMP + 2 H+  (cytosol)
   Genes: 1042400_._3_._peg_._449

7. ATP:NAD+ 2'-phosphotransferase, EC 2.7.1.23
   ATP + NAD ⇌ NADP + ADP + H+  (cytosol)
   Genes: 1042400_._3_._peg_._568

8. Nicotinamide ribonucleotide phosphohydrolase, EC 3.1.3.5
   H2O + Nicotinamide ribonucleotide → Phosphate + N-Ribosylnicotinamide  (cytosol)
   Genes: 1042400_._3_._peg_._250

9. ATP:N-ribosylnicotinamide 5'-phosphotransferase, EC 2.7.1.22
   ATP + N-Ribosylnicotinamide ⇌ ADP + H+ + Nicotinamide ribonucleotide  (cytosol)
   Genes: 1042400_._3_._peg_._1444

10. ATP:nicotinamide-nucleotide adenylyltransferase, EC 2.7.7.1, 2.7.7.18
   ATP + Nicotinamide ribonucleotide ⇌ NAD + PPi  (cytosol)
   Genes: 1042400_._3_._peg_._926